xanthine and xanthosine salvage in an organism or community that the file does not name
Subsystem of miBC2022_Adlercreutzia_murintestinalis_DSM112345-draft (thh32/MiMiC2), a genome-scale metabolic model of an organism or community that the file does not name. It holds 11 reactions and 1 gene.

1. Adenosine:phosphate alpha-D-ribosyltransferase (rxn01138_c0), EC 2.4.2.1
   Phosphate + Adenosine ⇌ Adenine + Ribose 1-phosphate  (cytosol)
   Genes: NODE_6_length_107690_cov_14.744919_89525_88725

2. Deoxyadenosine:orthophosphate ribosyltransferase (rxn01859_c0), EC 2.4.2.1
   Phosphate + Deoxyadenosine ⇌ Adenine + deoxyribose-1-phosphate  (cytosol)
   Genes: NODE_6_length_107690_cov_14.744919_89525_88725

3. Deoxyguanosine:orthophosphate ribosyltransferase (rxn01446_c0), EC 2.4.2.1
   Phosphate + Deoxyguanosine ⇌ Guanine + deoxyribose-1-phosphate  (cytosol)
   Genes: NODE_6_length_107690_cov_14.744919_89525_88725

4. guanosine:phosphate alpha-D-ribosyltransferase (rxn01548_c0), EC 2.4.2.1
   Phosphate + Guanosine ⇌ Ribose 1-phosphate + Guanine  (cytosol)
   Genes: NODE_6_length_107690_cov_14.744919_89525_88725

5. inosine:phosphate alpha-D-ribosyltransferase (rxn01358_c0), EC 2.4.2.1
   Phosphate + Inosine ⇌ HYXN + Ribose 1-phosphate  (cytosol)
   Genes: NODE_6_length_107690_cov_14.744919_89525_88725

6. Deoxyinosine:orthophosphate ribosyltransferase (rxn01985_c0), EC 2.4.2.1
   Phosphate + Deoxyinosine ⇌ HYXN + deoxyribose-1-phosphate  (cytosol)
   Genes: NODE_6_length_107690_cov_14.744919_89525_88725

7. deoxyuridine:orthophosphate 2-deoxy-D-ribosyltransferase (rxn01799_c0), EC 2.4.2.1
   Phosphate + Deoxyuridine ⇌ Uracil + deoxyribose-1-phosphate  (cytosol)
   Genes: NODE_6_length_107690_cov_14.744919_89525_88725

8. purine-nucleoside:phosphate ribosyltransferase (rxn01684_c0), EC 2.4.2.1
   Phosphate + Nebularine ⇌ Ribose 1-phosphate + Purine  (cytosol)
   Genes: NODE_6_length_107690_cov_14.744919_89525_88725

9. N-Ribosylnicotinamide:orthophosphate ribosyltransferase (rxn01646_c0), EC 2.4.2.1
   Phosphate + N-Ribosylnicotinamide → H+ + Ribose 1-phosphate + Nicotinamide  (cytosol)
   Genes: NODE_6_length_107690_cov_14.744919_89525_88725

10. Nicotinate D-ribonucleoside:orthophosphate ribosyltransferase (rxn01647_c0), EC 2.4.2.1
   Phosphate + Nicotinate D-ribonucleoside → H+ + Ribose 1-phosphate + Niacin  (cytosol)
   Genes: NODE_6_length_107690_cov_14.744919_89525_88725

11. Xanthosine:orthophosphate ribosyltransferase (rxn01649_c0), EC 2.4.2.1
   Phosphate + Xanthosine → Ribose 1-phosphate + XAN  (cytosol)
   Genes: NODE_6_length_107690_cov_14.744919_89525_88725